Microbial metabolism in diverse environments - Corynebacterium glutamicum SCgG2 (part 2 of 2)
KEGG pathway cgg01120
Organism: Corynebacterium glutamicum SCgG2 (Prokaryotes > Bacteria > Actinomycetota > Corynebacterium)
The steps and any description are KEGG's general ones. This genome's genes are matched to them by orthology.

Further reactions
* 2-Oxoglutarate <=> Succinyl-CoA. 2-Oxoglutarate + CoA + NAD+ <=> Succinyl-CoA + CO2 + NADH + H+ (R08549, EC 1.2.1.105). Catalysed by dihydrolipoyl dehydrogenase: C629_02200; multifunctional 2-oxoglutarate metabolism enzyme: kgd (C629_06485).
* 4-Aminobutanoate <=> Succinate semialdehyde. 4-Aminobutanoate + 2-Oxoglutarate <=> Succinate semialdehyde + L-Glutamate (R01648, EC 2.6.1.19). Catalysed by 4-aminobutyrate aminotransferase / (S)-3-amino-2-methylpropionate transaminase / 5-aminovalerate transaminase: C629_02970.
* L-Glutamate <=> L-Glutamyl-tRNA(Glu). tRNA(Glu) + L-Glutamate + ATP <=> L-Glutamyl-tRNA(Glu) + Diphosphate + AMP (R05578, EC 6.1.1.17). Catalysed by glutamyl-tRNA synthetase: C629_01510, gltX (C629_07300).
* L-Glutamyl-tRNA(Glu) <=> (S)-4-Amino-5-oxopentanoate. L-Glutamyl-tRNA(Glu) + NADPH + H+ <=> (S)-4-Amino-5-oxopentanoate + tRNA(Glu) + NADP+ (R04109, EC 1.2.1.70). Catalysed by glutamyl-tRNA reductase: hemA (C629_02440).
* (S)-4-Amino-5-oxopentanoate <=> 5-Aminolevulinate. 5-Aminolevulinate <=> (S)-4-Amino-5-oxopentanoate (R02272, EC 5.4.3.8). Catalysed by glutamate-1-semialdehyde 2,1-aminomutase: C629_02545.
* 5-Aminolevulinate <=> Porphobilinogen. 2 5-Aminolevulinate <=> Porphobilinogen + 2 H2O (R00036, EC 4.2.1.24). Catalysed by porphobilinogen synthase: C629_02515.
* Porphobilinogen <=> Hydroxymethylbilane. 4 Porphobilinogen + H2O <=> Hydroxymethylbilane + 4 Ammonia (R00084, EC 2.5.1.61). Catalysed by hydroxymethylbilane synthase: hemC (C629_02445).
* Hydroxymethylbilane <=> Uroporphyrinogen III. Hydroxymethylbilane <=> Uroporphyrinogen III + H2O (R03165, EC 4.2.1.75). Catalysed by uroporphyrinogen III methyltransferase / synthase: C629_02505.
* Uroporphyrinogen III <=> Precorrin 2. 2 S-Adenosyl-L-methionine + Uroporphyrinogen III <=> 2 S-Adenosyl-L-homocysteine + Precorrin 2 (R03194, EC 2.1.1.107). Catalysed by uroporphyrin-III C-methyltransferase: C629_09675; uroporphyrinogen III methyltransferase / synthase: C629_02505.
* Isocitrate <=> Glyoxylate. Isocitrate <=> Succinate + Glyoxylate (R00479, EC 4.1.3.1). Catalysed by isocitrate/methylisocitrate lyase: C629_11325.
* 3-Phospho-D-glycerate <=> 3-Phosphonooxypyruvate. 3-Phospho-D-glycerate + NAD+ <=> 3-Phosphonooxypyruvate + NADH + H+ (R01513, EC 1.1.1.95). Catalysed by D-3-phosphoglycerate dehydrogenase / 2-oxoglutarate reductase: C629_07255.
* D-Fructose 6-phosphate <=> D-Fructose 1,6-bisphosphate. Diphosphate + D-Fructose 6-phosphate <=> Orthophosphate + D-Fructose 1,6-bisphosphate (R00764, EC 2.7.1.90). Catalysed by ATP-dependent phosphofructokinase / diphosphate-dependent phosphofructokinase: C629_07070.
* D-Ribose 5-phosphate <=> 5-Phospho-alpha-D-ribose 1-diphosphate. ATP + D-Ribose 5-phosphate <=> AMP + 5-Phospho-alpha-D-ribose 1-diphosphate (R01049, EC 2.7.6.1). Catalysed by ribose-phosphate pyrophosphokinase: C629_05560.
* L-Serine <=> O-Acetyl-L-serine. L-Serine + Acetyl-CoA <=> O-Acetyl-L-serine + CoA (R00586, EC 2.3.1.30). Catalysed by serine O-acetyltransferase: C629_12585.
* Hydrogen sulfide + O-Acetyl-L-serine <=> Acetate + L-Cysteine. O-Acetyl-L-serine + Hydrogen sulfide <=> L-Cysteine + Acetate (R00897, EC 2.5.1.47). Catalysed by cysteine synthase: C629_12580.
* L-Serine <=> 5,10-Methylenetetrahydromethanopterin. L-Serine + 5,6,7,8-Tetrahydromethanopterin <=> 5,10-Methylenetetrahydromethanopterin + Glycine + H2O (R09099, EC 2.1.2.1). Catalysed by glycine hydroxymethyltransferase: glyA.
* 2-Phospho-D-glycerate <=> 3-Phospho-D-glycerate (R01518, EC 5.4.2.11). Catalysed by 2,3-bisphosphoglycerate-dependent phosphoglycerate mutase: gpmA (C629_02375).
* alpha-D-Glucose 6-phosphate <=> beta-D-Fructose 6-phosphate (R02740, EC 5.3.1.9). Catalysed by glucose-6-phosphate isomerase: pgi.
* Toluate <=> cis-1,2-Dihydroxy-4-methylcyclohexa-3,5-diene-1-carboxylate. Toluate + Oxygen + NADPH + H+ <=> cis-1,2-Dihydroxy-4-methylcyclohexa-3,5-diene-1-carboxylate + NADP+ (R05291, EC 1.14.12.-). Catalysed by benzoate/toluate 1,2-dioxygenase subunit alpha: C629_11680; benzoate/toluate 1,2-dioxygenase subunit beta: C629_11685; benzoate/toluate 1,2-dioxygenase reductase component: C629_11690.
* cis-1,2-Dihydroxy-4-methylcyclohexa-3,5-diene-1-carboxylate <=> 4-Methylcatechol. cis-1,2-Dihydroxy-4-methylcyclohexa-3,5-diene-1-carboxylate + NADP+ <=> 4-Methylcatechol + CO2 + NADPH + H+ (R05293, EC 1.3.1.67). Catalysed by dihydroxycyclohexadiene carboxylate dehydrogenase: benD.
* Benzene-1,2,4-triol <=> 2-Maleylacetate. Benzene-1,2,4-triol + Oxygen <=> 2-Maleylacetate (R03891, EC 1.13.11.37). Catalysed by hydroxyquinol 1,2-dioxygenase: C629_06625, C629_15000.
* Benzene-1,2,4-triol <=> 3-Hydroxy-cis,cis-muconate. Benzene-1,2,4-triol + Oxygen <=> 3-Hydroxy-cis,cis-muconate (R04061, EC 1.13.11.37). Catalysed by hydroxyquinol 1,2-dioxygenase: C629_06625, C629_15000.
* 2,5-Dihydroxybenzoate <=> Maleylpyruvate. 2,5-Dihydroxybenzoate + Oxygen <=> Maleylpyruvate (R02656, EC 1.13.11.4). Catalysed by gentisate 1,2-dioxygenase: C629_14850.
* Maleylpyruvate <=> 3-Fumarylpyruvate (R03868, EC 5.2.1.4). Catalysed by maleylpyruvate isomerase: C629_14840.
* 3-Fumarylpyruvate <=> Fumarate + Pyruvate. 3-Fumarylpyruvate + H2O <=> Fumarate + Pyruvate (R01085, EC 3.7.1.5). Catalysed by acylpyruvate hydrolase: C629_14845.
* Phenol <=> Catechol. Phenol + Oxygen + NADPH + H+ <=> Catechol + NADP+ + H2O (R00815, EC 1.14.13.7). Catalysed by phenol 2-monooxygenase (NADPH): C629_13175.
* 3,4-Dihydroxybenzoate <=> 3-Carboxy-cis,cis-muconate. 3,4-Dihydroxybenzoate + Oxygen <=> 3-Carboxy-cis,cis-muconate (R01631, EC 1.13.11.3). Catalysed by protocatechuate 3,4-dioxygenase, alpha subunit: C629_11650; protocatechuate 3,4-dioxygenase, beta subunit: C629_11655.
* 4-Hydroxybenzoate <=> 3,4-Dihydroxybenzoate. 4-Hydroxybenzoate + Oxygen + NADPH + H+ <=> 3,4-Dihydroxybenzoate + NADP+ + H2O (R01298, EC 1.14.13.2). Catalysed by p-hydroxybenzoate 3-monooxygenase: C629_06225.
* 3-Hydroxybenzoate <=> 2,5-Dihydroxybenzoate. 3-Hydroxybenzoate + Oxygen + NADH + H+ <=> 2,5-Dihydroxybenzoate + NAD+ + H2O (R02589, EC 1.14.13.24). Catalysed by 3-hydroxybenzoate 6-monooxygenase: C629_14865.
* Benzoate <=> (1R,6S)-1,6-Dihydroxycyclohexa-2,4-diene-1-carboxylate. Benzoate + NADPH + H+ + Oxygen <=> (1R,6S)-1,6-Dihydroxycyclohexa-2,4-diene-1-carboxylate + NADP+ (R05622, EC 1.14.12.10). Catalysed by benzoate/toluate 1,2-dioxygenase subunit alpha: C629_11680; benzoate/toluate 1,2-dioxygenase subunit beta: C629_11685; benzoate/toluate 1,2-dioxygenase reductase component: C629_11690.
* 2,3-Dihydroxytoluene <=> 2-Hydroxy-6-keto-2,4-heptadienoate. 2,3-Dihydroxytoluene + Oxygen <=> 2-Hydroxy-6-keto-2,4-heptadienoate (R04089, EC 1.13.11.2). Catalysed by catechol 2,3-dioxygenase: C629_10105.
* S-(Hydroxymethyl)glutathione <=> S-Formylglutathione. S-(Hydroxymethyl)glutathione + NAD+ <=> S-Formylglutathione + NADH + H+ (R06983, EC 1.1.1.284). Catalysed by S-(hydroxymethyl)glutathione dehydrogenase / alcohol dehydrogenase: C629_00825.
* 3-Cresol <=> 2,3-Dihydroxytoluene. 3-Cresol + Oxygen + NADPH + H+ <=> 2,3-Dihydroxytoluene + NADP+ + H2O (R03566, EC 1.14.13.7). Catalysed by phenol 2-monooxygenase (NADPH): C629_13175.
* D-Gluconic acid <=> 6-Phospho-D-gluconate. ATP + D-Gluconic acid <=> ADP + 6-Phospho-D-gluconate (R01737, EC 2.7.1.12). Catalysed by gluconokinase: C629_12230; gluconokinase: C629_14780.
* L-Aspartate 4-semialdehyde <=> (2S,4S)-4-Hydroxy-2,3,4,5-tetrahydrodipicolinate. L-Aspartate 4-semialdehyde + Pyruvate <=> (2S,4S)-4-Hydroxy-2,3,4,5-tetrahydrodipicolinate + H2O (R10147, EC 4.3.3.7). Catalysed by 4-hydroxy-tetrahydrodipicolinate synthase: C629_09540, C629_13015.
* Urea <=> HCO3- + Ammonia. Urea + 2 H2O <=> HCO3- + 2 Ammonia (R13420, EC 3.5.1.5). Catalysed by urease subunit alpha: ureC (C629_00505); urease subunit beta: ureB (C629_00500); urease subunit gamma: ureA (C629_00495).
* Ammonia <=> L-Glutamine. ATP + L-Glutamate + Ammonia <=> ADP + Orthophosphate + L-Glutamine (R00253, EC 6.3.1.2). Catalysed by glutamine synthetase: C629_10735, C629_10800.
* 3'-Phosphoadenylyl sulfate <=> Adenylyl sulfate. 3'-Phosphoadenylyl sulfate + H2O <=> Adenylyl sulfate + Orthophosphate (R00508, EC 3.1.3.7). Catalysed by 3'(2'), 5'-bisphosphate nucleotidase: C629_05145; bifunctional oligoribonuclease and PAP phosphatase NrnA: C629_09600.
* O-Succinyl-L-homoserine + Hydrogen sulfide <=> L-Homocysteine + Succinate (R01288, EC 2.5.1.48). Catalysed by cystathionine gamma-synthase: C629_12000.
* 3-Oxoadipate <=> 2-Maleylacetate. 3-Oxoadipate + NAD+ <=> 2-Maleylacetate + NADH + H+ (R02988, EC 1.3.1.32). Catalysed by maleylacetate reductase: C629_06620, C629_15005.
* 3-Oxoadipate <=> 2-Maleylacetate. 3-Oxoadipate + NADP+ <=> 2-Maleylacetate + NADPH + H+ (R02989, EC 1.3.1.32). Catalysed by maleylacetate reductase: C629_06620, C629_15005.
* Thiosulfate <=> Sulfite. Thiosulfate + Cyanide ion <=> Sulfite + Thiocyanate (R01931, EC 2.8.1.1). Catalysed by thiosulfate/3-mercaptopyruvate sulfurtransferase: C629_04325, C629_07925, C629_13610.
* D-Glucose 1-phosphate <=> UDP-glucose. UTP + D-Glucose 1-phosphate <=> Diphosphate + UDP-glucose (R00289, EC 2.7.7.9). Catalysed by UTP--glucose-1-phosphate uridylyltransferase: C629_02205, C629_05320.
* UDP-glucose <=> UDP-glucuronate. UDP-glucose + H2O + 2 NAD+ <=> UDP-glucuronate + 2 NADH + 2 H+ (R00286, EC 1.1.1.22). Catalysed by UDPglucose 6-dehydrogenase: C629_03415, C629_13960.
* O-Phospho-L-serine <=> L-Serine. O-Phospho-L-serine + H2O <=> L-Serine + Orthophosphate (R00582, EC 3.1.3.3). Catalysed by phosphoserine phosphatase: C629_12405.
* Ethanol <=> Acetaldehyde. Ethanol + NADP+ <=> Acetaldehyde + NADPH + H+ (R00746, EC 1.1.1.2). Catalysed by alcohol dehydrogenase (NADP+): C629_02030.
* Ethanol <=> Acetaldehyde. Ethanol + NAD+ <=> Acetaldehyde + NADH + H+ (R00754, EC 1.1.1.1). Catalysed by S-(hydroxymethyl)glutathione dehydrogenase / alcohol dehydrogenase: C629_00825; alcohol dehydrogenase, propanol-preferring: C629_13735.
* D-Fructose 1-phosphate <=> Glycerone phosphate. D-Fructose 1-phosphate <=> Glycerone phosphate + D-Glyceraldehyde (R02568, EC 4.1.2.13). Catalysed by fructose-bisphosphate aldolase, class II: C629_13585.
* beta-D-Glucose <=> beta-D-Glucose 6-phosphate. ATP + beta-D-Glucose <=> ADP + beta-D-Glucose 6-phosphate (R01600, EC 2.7.1.2). Catalysed by glucokinase: C629_10590, C629_13020.
* beta-D-Glucose <=> beta-D-Glucose 6-phosphate. Polyphosphate + beta-D-Glucose <=> Polyphosphate + beta-D-Glucose 6-phosphate (R02187, EC 2.7.1.63). Catalysed by polyphosphate glucokinase: C629_09235.
* alpha-D-Glucose <=> alpha-D-Glucose 6-phosphate. ATP + alpha-D-Glucose <=> ADP + alpha-D-Glucose 6-phosphate (R01786, EC 2.7.1.2). Catalysed by glucokinase: C629_10590, C629_13020.
* alpha-D-Glucose <=> alpha-D-Glucose 6-phosphate. Polyphosphate + alpha-D-Glucose <=> Polyphosphate + alpha-D-Glucose 6-phosphate (R02189, EC 2.7.1.63). Catalysed by polyphosphate glucokinase: C629_09235.
* D-Glucose 1-phosphate <=> alpha-D-Glucose 6-phosphate (R00959, EC 5.4.2.2). Catalysed by phosphoglucomutase: C629_12485.
* myo-Inositol <=> 2,4,6/3,5-Pentahydroxycyclohexanone. myo-Inositol + NAD+ <=> 2,4,6/3,5-Pentahydroxycyclohexanone + NADH + H+ (R01183, EC 1.1.1.18). Catalysed by myo-inositol 2-dehydrogenase / D-chiro-inositol 1-dehydrogenase: C629_01155, C629_10215, C629_15030, C629_15035.
* 2,4,6/3,5-Pentahydroxycyclohexanone <=> 3D-3,5/4-Trihydroxycyclohexane-1,2-dione. 2,4,6/3,5-Pentahydroxycyclohexanone <=> 3D-3,5/4-Trihydroxycyclohexane-1,2-dione + H2O (R02782, EC 4.2.1.44). Catalysed by inosose dehydratase: C629_01150.
* 3D-3,5/4-Trihydroxycyclohexane-1,2-dione <=> 5-Deoxy-D-glucuronate. 3D-3,5/4-Trihydroxycyclohexane-1,2-dione + H2O <=> 5-Deoxy-D-glucuronate (R08603, EC 3.7.1.22). Catalysed by 3D-(3,5/4)-trihydroxycyclohexane-1,2-dione acylhydrolase (decyclizing): C629_01145.
* 5-Deoxy-D-glucuronate <=> 2-Deoxy-5-keto-D-gluconic acid (R08503, EC 5.3.1.30). Catalysed by 5-deoxy-glucuronate isomerase: C629_01140.
* 2-Deoxy-5-keto-D-gluconic acid <=> 2-Deoxy-5-keto-D-gluconic acid 6-phosphate. 2-Deoxy-5-keto-D-gluconic acid + ATP <=> 2-Deoxy-5-keto-D-gluconic acid 6-phosphate + ADP (R05661, EC 2.7.1.92). Catalysed by 5-dehydro-2-deoxygluconokinase: C629_01125.
* Benzoyl phosphate <=> Benzoate. Benzoyl phosphate + H2O <=> Benzoate + Orthophosphate (R01421, EC 3.6.1.7). Catalysed by acylphosphatase: C629_10020.
* D-Glucuronate <=> D-Fructuronate (R01482, EC 5.3.1.12). Catalysed by glucuronate isomerase: C629_12215.
* L-Homoserine <=> O-Phospho-L-homoserine. ATP + L-Homoserine <=> ADP + O-Phospho-L-homoserine (R01771, EC 2.7.1.39). Catalysed by homoserine kinase: C629_06740.
* O-Phospho-L-homoserine <=> L-Threonine. O-Phospho-L-homoserine + H2O <=> L-Threonine + Orthophosphate (R01466, EC 4.2.3.1). Catalysed by threonine synthase: C629_10765.
* L-Homoserine <=> L-Aspartate 4-semialdehyde. L-Homoserine + NAD+ <=> L-Aspartate 4-semialdehyde + NADH + H+ (R01773, EC 1.1.1.3). Catalysed by homoserine dehydrogenase: C629_06735.
* L-Homoserine <=> L-Aspartate 4-semialdehyde. L-Homoserine + NADP+ <=> L-Aspartate 4-semialdehyde + NADPH + H+ (R01775, EC 1.1.1.3). Catalysed by homoserine dehydrogenase: C629_06735.
* L-Homoserine <=> O-Succinyl-L-homoserine. Succinyl-CoA + L-Homoserine <=> CoA + O-Succinyl-L-homoserine (R01777, EC 2.3.1.46). Catalysed by homoserine O-acetyltransferase/O-succinyltransferase: metX (C629_04060), C629_05115.
* Androstenedione <=> Androsta-1,4-diene-3,17-dione. Androstenedione + Acceptor <=> Androsta-1,4-diene-3,17-dione + Reduced acceptor (R09884, EC 1.3.99.4). Catalysed by 3-oxosteroid 1-dehydrogenase: C629_12850, C629_12855.
* (S)-Lactate <=> Pyruvate. (S)-Lactate + NAD+ <=> Pyruvate + NADH + H+ (R00703, EC 1.1.1.27). Catalysed by L-lactate dehydrogenase: ldh (C629_14325).
* 2-Dehydro-3-deoxy-L-rhamnonate <=> 2,4-Diketo-3-deoxy-L-fuconate. 2-Dehydro-3-deoxy-L-rhamnonate + NAD+ <=> 2,4-Diketo-3-deoxy-L-fuconate + NADH + H+ (R11339, EC 1.1.1.401). Catalysed by 2-dehydro-3-deoxy-L-rhamnonate dehydrogenase (NAD+): C629_11920.
* D-Mannonate <=> D-Fructuronate. D-Mannonate + NAD+ <=> D-Fructuronate + NADH + H+ (R02454, EC 1.1.1.57). Catalysed by fructuronate reductase: C629_12220.
* N-Succinyl-LL-2,6-diaminoheptanedioate <=> LL-2,6-Diaminoheptanedioate. N-Succinyl-LL-2,6-diaminoheptanedioate + H2O <=> Succinate + LL-2,6-Diaminoheptanedioate (R02734, EC 3.5.1.18). Catalysed by succinyl-diaminopimelate desuccinylase: C629_06385.
* LL-2,6-Diaminoheptanedioate <=> meso-2,6-Diaminoheptanedioate (R02735, EC 5.1.1.7). Catalysed by diaminopimelate epimerase: dapF (C629_09405).
* meso-2,6-Diaminoheptanedioate <=> L-Lysine. meso-2,6-Diaminoheptanedioate <=> L-Lysine + CO2 (R00451, EC 4.1.1.20). Catalysed by diaminopimelate decarboxylase: C629_06725, C629_10335.
* Vanillate <=> 3,4-Dihydroxybenzoate. Vanillate + Oxygen + NADH + H+ <=> 3,4-Dihydroxybenzoate + NAD+ + H2O + Formaldehyde (R05274, EC 1.14.13.82). Catalysed by vanillate monooxygenase: C629_11580; vanillate monooxygenase ferredoxin subunit: C629_11585.
* D-Fructose <=> D-Fructose 1-phosphate. Protein N(pi)-phospho-L-histidine + D-Fructose <=> Protein histidine + D-Fructose 1-phosphate (R03232, EC 2.7.1.202). Catalysed by fructose PTS system EIIBC or EIIC component: C629_09370.
* 2-Carboxy-2,5-dihydro-5-oxofuran-2-acetate <=> 3-Carboxy-cis,cis-muconate (R03307, EC 5.5.1.2). Catalysed by 3-carboxy-cis,cis-muconate cycloisomerase: C629_11645.
* 2-Carboxy-2,5-dihydro-5-oxofuran-2-acetate <=> 2-Oxo-2,3-dihydrofuran-5-acetate. 2-Carboxy-2,5-dihydro-5-oxofuran-2-acetate <=> 2-Oxo-2,3-dihydrofuran-5-acetate + CO2 (R03470, EC 4.1.1.44). Catalysed by 4-carboxymuconolactone decarboxylase: C629_11640.
* D-Allose 6-phosphate <=> D-Allulose 6-phosphate (R09030, EC 5.3.1.6). Catalysed by ribose 5-phosphate isomerase B: C629_11850.
* 2-Chloromaleylacetate <=> 2-Maleylacetate. 2-Chloromaleylacetate + NADH <=> 2-Maleylacetate + NAD+ + Cl- (R05355, EC 1.3.1.32). Catalysed by maleylacetate reductase: C629_06620, C629_15005.
* O-Phospho-L-serine <=> 3-Phosphonooxypyruvate. O-Phospho-L-serine + 2-Oxoglutarate <=> 3-Phosphonooxypyruvate + L-Glutamate (R04173, EC 2.6.1.52). Catalysed by phosphoserine aminotransferase: C629_05055.
* 2,3,4,5-Tetrahydrodipicolinate <=> (2S,4S)-4-Hydroxy-2,3,4,5-tetrahydrodipicolinate. 2,3,4,5-Tetrahydrodipicolinate + NAD+ + H2O <=> (2S,4S)-4-Hydroxy-2,3,4,5-tetrahydrodipicolinate + NADH + H+ (R04198, EC 1.17.1.8). Catalysed by 4-hydroxy-tetrahydrodipicolinate reductase: C629_09550.
* 2,3,4,5-Tetrahydrodipicolinate <=> (2S,4S)-4-Hydroxy-2,3,4,5-tetrahydrodipicolinate. 2,3,4,5-Tetrahydrodipicolinate + NADP+ + H2O <=> (2S,4S)-4-Hydroxy-2,3,4,5-tetrahydrodipicolinate + NADPH + H+ (R04199, EC 1.17.1.8). Catalysed by 4-hydroxy-tetrahydrodipicolinate reductase: C629_09550.
* 3-Chloro-cis,cis-muconate <=> Protoanemonin. 3-Chloro-cis,cis-muconate <=> Protoanemonin + Hydrochloric acid + CO2 (R05390, EC 5.5.1.1). Catalysed by muconate cycloisomerase: C629_11670.
* 2-Bromomaleylacetate <=> 2-Maleylacetate. 2-Bromomaleylacetate + NADH + H+ <=> 2-Maleylacetate + NAD+ + Bromide (R07781, EC 1.3.1.32). Catalysed by maleylacetate reductase: C629_06620, C629_15005.
* 2,3,4,5-Tetrahydrodipicolinate <=> N-Succinyl-2-L-amino-6-oxoheptanedioate. Succinyl-CoA + 2,3,4,5-Tetrahydrodipicolinate + H2O <=> CoA + N-Succinyl-2-L-amino-6-oxoheptanedioate (R04365, EC 2.3.1.117). Catalysed by 2,3,4,5-tetrahydropyridine-2,6-dicarboxylate N-succinyltransferase: C629_06370, C629_06380.
* N-Succinyl-LL-2,6-diaminoheptanedioate <=> N-Succinyl-2-L-amino-6-oxoheptanedioate. N-Succinyl-LL-2,6-diaminoheptanedioate + 2-Oxoglutarate <=> N-Succinyl-2-L-amino-6-oxoheptanedioate + L-Glutamate (R04475, EC 2.6.1.17). Catalysed by acetylornithine/N-succinyldiaminopimelate aminotransferase: argD (C629_07800); N-succinyldiaminopimelate aminotransferase: C629_04985.
* 3-Sulfocatechol <=> 2-Hydroxymuconate. 3-Sulfocatechol + Oxygen + H2O <=> 2-Hydroxymuconate + Sulfite (R07795, EC 1.13.11.2). Catalysed by catechol 2,3-dioxygenase: C629_10105.
* Chloroacetaldehyde <=> Chloroacetic acid. Chloroacetaldehyde + NAD+ + H2O <=> Chloroacetic acid + NADH + H+ (R05286, EC 1.2.1.3). Catalysed by aldehyde dehydrogenase (NAD+): C629_00790, C629_00820, C629_03350, C629_11910, C629_13120.
* 4-Methylmuconolactone <=> 3-Methyl-cis,cis-hexadienedioate (R05300, EC 5.5.1.1). Catalysed by muconate cycloisomerase: C629_11670.
* trans-3-Chloro-2-propene-1-ol <=> trans-3-Chloroallyl aldehyde. trans-3-Chloro-2-propene-1-ol + NAD+ <=> trans-3-Chloroallyl aldehyde + NADH + H+ (R05233, EC 1.1.1.1). Catalysed by S-(hydroxymethyl)glutathione dehydrogenase / alcohol dehydrogenase: C629_00825; alcohol dehydrogenase, propanol-preferring: C629_13735.
* trans-3-Chloroallyl aldehyde <=> trans-3-Chloroacrylic acid. trans-3-Chloroallyl aldehyde + H2O <=> trans-3-Chloroacrylic acid + 2 H+ (R05237, EC 1.2.1.3). Catalysed by aldehyde dehydrogenase (NAD+): C629_00790, C629_00820, C629_03350, C629_11910, C629_13120.
* cis-3-Chloro-2-propene-1-ol <=> cis-3-Chloroallyl aldehyde. cis-3-Chloro-2-propene-1-ol + NAD+ <=> cis-3-Chloroallyl aldehyde + NADH + H+ (R05234, EC 1.1.1.1). Catalysed by S-(hydroxymethyl)glutathione dehydrogenase / alcohol dehydrogenase: C629_00825; alcohol dehydrogenase, propanol-preferring: C629_13735.
* cis-3-Chloroallyl aldehyde <=> cis-3-Chloroacrylic acid. cis-3-Chloroallyl aldehyde + H2O <=> cis-3-Chloroacrylic acid + 2 H+ (R05238, EC 1.2.1.3). Catalysed by aldehyde dehydrogenase (NAD+): C629_00790, C629_00820, C629_03350, C629_11910, C629_13120.
* 3-Vinylcatechol <=> 2-Hydroxy-6-oxoocta-2,4,7-trienoate. 3-Vinylcatechol + Oxygen <=> 2-Hydroxy-6-oxoocta-2,4,7-trienoate (R05404, EC 1.13.11.2). Catalysed by catechol 2,3-dioxygenase: C629_10105.
* Phenylpropanoate <=> cis-3-(Carboxy-ethyl)-3,5-cyclo-hexadiene-1,2-diol. Phenylpropanoate + Oxygen + NADH + H+ <=> cis-3-(Carboxy-ethyl)-3,5-cyclo-hexadiene-1,2-diol + NAD+ (R06782, EC 1.14.12.19). Catalysed by 3-phenylpropionate/trans-cinnamate dioxygenase ferredoxin reductase component: C629_00740, C629_03360, C629_06155, C629_13305.
* 4-Chlorocatechol <=> 3-Chloro-cis,cis-muconate. 4-Chlorocatechol + Oxygen <=> 3-Chloro-cis,cis-muconate (R04258, EC 1.13.11.1). Catalysed by catechol 1,2-dioxygenase: C629_11675.
* 4-Chlorocatechol <=> 5-Chloro-2-hydroxymuconic semialdehyde. 4-Chlorocatechol + Oxygen <=> 5-Chloro-2-hydroxymuconic semialdehyde (R05406, EC 1.13.11.2). Catalysed by catechol 2,3-dioxygenase: C629_10105.
* Trimethylamine N-oxide <=> Trimethylamine. Trimethylamine + NADPH + H+ + Oxygen <=> Trimethylamine N-oxide + NADP+ + H2O (R05623, EC 1.14.13.148). Catalysed by trimethylamine monooxygenase: C629_06545.
* 2,5-Dichloro-4-oxohex-2-enedioate <=> 2-Chloro-3-oxoadipate. 2,5-Dichloro-4-oxohex-2-enedioate + 2 NADH + 2 H+ <=> 2-Chloro-3-oxoadipate + Hydrochloric acid + 2 NAD+ (R06848, EC 1.3.1.32). Catalysed by maleylacetate reductase: C629_06620, C629_15005.
* 1-Hydroxymethylnaphthalene <=> 1-Naphthaldehyde. 1-Hydroxymethylnaphthalene + NAD+ <=> 1-Naphthaldehyde + NADH + H+ (R06917, EC 1.1.1.1). Catalysed by S-(hydroxymethyl)glutathione dehydrogenase / alcohol dehydrogenase: C629_00825; alcohol dehydrogenase, propanol-preferring: C629_13735.
* (2-Naphthyl)methanol <=> 2-Naphthaldehyde. (2-Naphthyl)methanol + NAD+ <=> 2-Naphthaldehyde + NADH + H+ (R06927, EC 1.1.1.1). Catalysed by S-(hydroxymethyl)glutathione dehydrogenase / alcohol dehydrogenase: C629_00825; alcohol dehydrogenase, propanol-preferring: C629_13735.
* 2-Fluorobenzoate <=> 2-Fluorocyclohexadiene-cis,cis-1,2-diol-1-carboxylate. 2-Fluorobenzoate + NADH + H+ + Oxygen <=> 2-Fluorocyclohexadiene-cis,cis-1,2-diol-1-carboxylate + NAD+ (R08100, EC 1.14.12.10). Catalysed by benzoate/toluate 1,2-dioxygenase subunit alpha: C629_11680; benzoate/toluate 1,2-dioxygenase subunit beta: C629_11685; benzoate/toluate 1,2-dioxygenase reductase component: C629_11690.
* 2-Fluorobenzoate <=> 6-Fluorocyclohexadiene-cis,cis-1,2-diol-1-carboxylate. 2-Fluorobenzoate + NADH + H+ + Oxygen <=> 6-Fluorocyclohexadiene-cis,cis-1,2-diol-1-carboxylate + NAD+ (R08101, EC 1.14.12.10). Catalysed by benzoate/toluate 1,2-dioxygenase subunit alpha: C629_11680; benzoate/toluate 1,2-dioxygenase subunit beta: C629_11685; benzoate/toluate 1,2-dioxygenase reductase component: C629_11690.
* 3-Fluorocatechol <=> 2-Fluoro-cis,cis-muconate. 3-Fluorocatechol + Oxygen <=> 2-Fluoro-cis,cis-muconate (R08114, EC 1.13.11.1). Catalysed by catechol 1,2-dioxygenase: C629_11675.
* 4-Fluorocatechol <=> 3-Fluoro-cis,cis-muconate. 4-Fluorocatechol + Oxygen <=> 3-Fluoro-cis,cis-muconate (R08115, EC 1.13.11.1). Catalysed by catechol 1,2-dioxygenase: C629_11675.
* 3-Fluoro-cis,cis-muconate <=> 4-Fluoromuconolactone (R08116, EC 5.5.1.1). Catalysed by muconate cycloisomerase: C629_11670.
* 3-Fluorobenzoate <=> 3-Fluorocyclohexadiene-cis,cis-1,2-diol-1-carboxylate. 3-Fluorobenzoate + NADH + Oxygen + H+ <=> 3-Fluorocyclohexadiene-cis,cis-1,2-diol-1-carboxylate + NAD+ (R08108, EC 1.14.12.10). Catalysed by benzoate/toluate 1,2-dioxygenase subunit alpha: C629_11680; benzoate/toluate 1,2-dioxygenase subunit beta: C629_11685; benzoate/toluate 1,2-dioxygenase reductase component: C629_11690.
* 3-Fluorocyclohexadiene-cis,cis-1,2-diol-1-carboxylate <=> 3-Fluorocatechol. 3-Fluorocyclohexadiene-cis,cis-1,2-diol-1-carboxylate + NAD+ <=> 3-Fluorocatechol + NADH + CO2 + H+ (R08111, EC 1.3.1.25). Catalysed by dihydroxycyclohexadiene carboxylate dehydrogenase: benD.
* 3-Fluorobenzoate <=> 5-Fluorocyclohexadiene-cis,cis-1,2-diol-1-carboxylate. 3-Fluorobenzoate + NADH + H+ + Oxygen <=> 5-Fluorocyclohexadiene-cis,cis-1,2-diol-1-carboxylate + NAD+ (R08109, EC 1.14.12.10). Catalysed by benzoate/toluate 1,2-dioxygenase subunit alpha: C629_11680; benzoate/toluate 1,2-dioxygenase subunit beta: C629_11685; benzoate/toluate 1,2-dioxygenase reductase component: C629_11690.
* 5-Fluorocyclohexadiene-cis,cis-1,2-diol-1-carboxylate <=> 4-Fluorocatechol. 5-Fluorocyclohexadiene-cis,cis-1,2-diol-1-carboxylate + NAD+ <=> 4-Fluorocatechol + NADH + CO2 + H+ (R08112, EC 1.3.1.25). Catalysed by dihydroxycyclohexadiene carboxylate dehydrogenase: benD.
* 4-Fluorobenzoate <=> 4-Fluorocyclohexadiene-cis,cis-1,2-diol-1-carboxylate. 4-Fluorobenzoate + NADH + H+ + Oxygen <=> 4-Fluorocyclohexadiene-cis,cis-1,2-diol-1-carboxylate + NAD+ (R08110, EC 1.14.12.10). Catalysed by benzoate/toluate 1,2-dioxygenase subunit alpha: C629_11680; benzoate/toluate 1,2-dioxygenase subunit beta: C629_11685; benzoate/toluate 1,2-dioxygenase reductase component: C629_11690.
* 4-Fluorocyclohexadiene-cis,cis-1,2-diol-1-carboxylate <=> 4-Fluorocatechol. 4-Fluorocyclohexadiene-cis,cis-1,2-diol-1-carboxylate + NAD+ <=> 4-Fluorocatechol + NADH + CO2 + H+ (R08113, EC 1.3.1.25). Catalysed by dihydroxycyclohexadiene carboxylate dehydrogenase: benD.
* Tetrachlorocatechol <=> Tetrachloro-cis,cis-muconate. Tetrachlorocatechol + Oxygen <=> Tetrachloro-cis,cis-muconate (R09134, EC 1.13.11.1). Catalysed by catechol 1,2-dioxygenase: C629_11675.
* 2,3,5-Trichloromaleylacetate <=> 2,4-Dichloro-3-oxoadipate. 2,3,5-Trichloromaleylacetate + 2 NADH + 2 H+ <=> 2,4-Dichloro-3-oxoadipate + 2 NAD+ + Hydrochloric acid (R09137, EC 1.3.1.32). Catalysed by maleylacetate reductase: C629_06620, C629_15005.
* 2,3,5-Trichloromaleylacetate <=> 2,4-Dichloro-3-oxoadipate. 2,3,5-Trichloromaleylacetate + 2 NADPH + 2 H+ <=> 2,4-Dichloro-3-oxoadipate + 2 NADP+ + Hydrochloric acid (R09138, EC 1.3.1.32). Catalysed by maleylacetate reductase: C629_06620, C629_15005.
* 2-Chloro-5-methylmaleylacetate <=> 5-Methylmaleylacetate. 2-Chloro-5-methylmaleylacetate + NADH + H+ <=> 5-Methylmaleylacetate + NAD+ + Hydrochloric acid (R09223, EC 1.3.1.32). Catalysed by maleylacetate reductase: C629_06620, C629_15005.
* 5-Methylmaleylacetate <=> 2-Methyl-3-oxoadipate. 5-Methylmaleylacetate + NADH + H+ <=> 2-Methyl-3-oxoadipate + NAD+ (R09224, EC 1.3.1.32). Catalysed by maleylacetate reductase: C629_06620, C629_15005.
* 1D-chiro-Inositol <=> 1-Keto-D-chiro-inositol. 1D-chiro-Inositol + NAD+ <=> 1-Keto-D-chiro-inositol + NADH + H+ (R09951, EC 1.1.1.369). Catalysed by myo-inositol 2-dehydrogenase / D-chiro-inositol 1-dehydrogenase: C629_01155, C629_10215, C629_15030, C629_15035.
* Methanesulfonic acid <=> Sulfite. Methanesulfonic acid + Reduced FMN + Oxygen <=> FMN + Sulfite + H2O + Formaldehyde (R10206, EC 1.14.14.34, 1.14.14.5). Catalysed by FMN reductase: C629_08980; alkanesulfonate monooxygenase: C629_06920.
* Resorcinol <=> Benzene-1,2,4-triol. Resorcinol + Oxygen + NADPH + H+ <=> Benzene-1,2,4-triol + NADP+ + H2O (R05249, EC 1.14.13.219). Catalysed by resorcinol 4-hydroxylase (NADPH): mhpA (C629_06615).

Other genes on the map
* C629_03365: hypothetical protein [K04755]

Modules complete in this genome
* Pentose phosphate pathway (Pentose phosphate cycle) (M00004)
* Pentose phosphate pathway, oxidative phase, glucose-6P => ribulose-5P (M00006)
* Pentose phosphate pathway, non-oxidative phase, fructose-6P => ribose-5P (M00007)
* Benzoate degradation, benzoate => catechol / methylbenzoate => methylcatechol (M00551)
* Catechol ortho-cleavage, catechol => 3-oxoadipate (M00568)
* Phosphate acetyltransferase-acetate kinase pathway, acetyl-CoA => acetate (M00579)
* CAM (Crassulacean acid metabolism), dark (M00168)
* Methylcitrate cycle (M00982)
